Shigella flexneri 2002017_GCF_000022245.1.seed (wupeng1998/PEAR): Exchange and demand reactions
Organism: Shigella flexneri 2002017
153 reactions.

Boundary reactions, extracellular, both ways: H+; H2O; Na+; Ca2+; Cu2+; NH3; Ni2+; K+; Phosphate; Zn2+; fe3; Fe2+; Sulfate; Mn2+; Co2+; Cl-; D-Glucose; Mg; O2.
Boundary reactions, extracellular, leaves the system: Adenosine; Fumarate; Nitrite; Ornithine; Galactose; Succinate; L-methionine R-oxide; Pb; Xylose; Glycine; Deoxyuridine; PPi; Putrescine; Salicin; L-Threonine; Cd2+; Cbl; Inosine; Pyruvate; GLUM; D-Fructose; Glycerol-3-phosphate; L-Glutamate; Ubiquinone-8; Ubiquinol-8; Cytidine; L-Leucine; Thymidine; L-Arabinose; D-Mannitol; Cys-Gly; GLCN; L-Arginine; hexanesulfonate; Maltose; Nicotinamide ribonucleotide; GABA; D-glucose-6-phosphate; L-Methionine; Deoxyadenosine; Uridine; Palmitate; L-Histidine; Deoxycytidine; Sucrose; Melibiose; ethanesulfonate; Dulcose; Taurine; D-Serine; Spermidine; L-Serine; PAN; Acetate; Ferrichrome; D-Methionine; L-Aspartate; N-Acetyl-D-glucosamine; Gly-Cys; L-Lysine; Ursin; Deoxyguanosine; Glucuronate; XAN; Phenylpropanoate; Deoxyinosine; Amylotriose; Sorbitol; D-Galacturonate; Heme; D-Alanine; D-Galactonate; D-Mannose; L-Lactate; Isethionate; butanesulfonate; BET; L-Tryptophan; Formate; L-Proline; Myristic acid; D-Glucarate; Phosphonate; Guanosine; L-Methionine S-oxide; 2-Oxoglutarate; Hg2+; D-Malate; Nitrate; TRHL; D-Ribose; HYXN; Sulfoacetate; Glycolate; H2S2O3; Maltohexaose; L-Tyrosine; L-Isoleucine; L-Ascorbate; Vitamin B12; methanesulfonate; Uracil; L-Glutamine; L-Valine; ocdca; Thymine; Thiamin; L-Phenylalanine; L-Malate; L-Fucose 1-phosphate; D-mannose-6-phosphate; Carnitine; gamma-butyrobetaine; Shikimate; Adenine; L-Cystine; GSH; Calomide; Ala-Ala; Chitobiose; N-Acetylmuramate; alpha-Mannosylglycerate; Arsenite; 4-Hydroxybenzoate; Enterobactin; Methanol; CO2; Fe-enterochlin; 4-Hydroxy-benzylalcohol.
Boundary reactions, cytosol, leaves the system: S-Adenosyl-4-methylthio-2-oxobutanoate; Biomass; glycogen(n-1); 5'-Deoxyadenosine; p-Cresol.